1170318.3 (emmamglass/PATHGENN): Valine, leucine and isoleucine degradation
Organism: Cutibacterium avidum 44067
16 reactions and 11 genes.
The model file names no subsystems; reactions are grouped by the subsystem or pathway that their identifiers have in BiGG, VMH, KEGG or MetaCyc, so a group may be only a fragment of its pathway.
The model names genes by KEGG entries, such as pra:PALO_05425. These are probably homologs, not this organism's own genes.

- L-methylmalonyl-CoA ⇌ D-methylmalonyl-CoA in the cytosol. Methylmalonyl-Coa Epimerase (EC 5.1.99.1), encoded by pra:PALO_05425.
- L-methylmalonyl-CoA ⇌ Succinyl-CoA in the cytosol. (R)-Methylmalonyl-Coa Coa-Carbonylmutase (EC 5.4.99.2), encoded by pra:PALO_07740 or pra:PALO_07735.
- L-Valine + 2-Oxoglutarate ⇌ 3-Methyl-2-oxobutanoate + L-Glutamate in the cytosol. Valine Transaminase (EC 2.6.1.42, 2.6.1.6), encoded by pra:PALO_04230.
- L-Isoleucine + 2-Oxoglutarate ⇌ 3MOP + L-Glutamate in the cytosol. Isoleucine Transaminase (EC 2.6.1.42), encoded by pra:PALO_04230.
- L-Leucine + 2-Oxoglutarate ⇌ 4MOP + L-Glutamate in the cytosol. BRANCHED-CHAINAMINOTRANSFERLEU-RXN (EC 2.6.1.42, 2.6.1.6, 2.6.1.67), encoded by pra:PALO_04230.
- L-Leucine + H2O + NAD ⇌ 4MOP + NADH + NH3 + H+ in the cytosol. L-leucine:NAD+ oxidoreductase(deaminating) (EC 1.4.1.9), encoded by ase:ACPL_4325.
- TPP + H+ + 4MOP ⇌ 3-Methyl-1-hydroxybutyl-TPP + CO2 in the cytosol. 3-methyl-2-oxobutanoate dehydrogenase, 4-Methyl-2-oxopentanoate transforming (EC 1.2.4.4), encoded by sta:STHERM_c19760.
- TPP + H+ + 3MOP ⇌ 2-Methyl-1-hydroxybutyl-TPP + CO2 in the cytosol. 3-methyl-2-oxobutanoate dehydrogenase, 3-Methyl-2-oxopentanoate transforming (EC 1.2.4.4), encoded by sta:STHERM_c19760.
- H2O + NAD + L-Valine ⇌ NADH + NH3 + H+ + 3-Methyl-2-oxobutanoate in the cytosol. L-Valine:NAD+ oxidoreductase(deaminating) (EC 1.4.1.-, 1.4.1.23, 1.4.1.9), encoded by ase:ACPL_4325.
- TPP + H+ + 3-Methyl-2-oxobutanoate ⇌ CO2 + 2-Methyl-1-hydroxypropyl-TPP in the cytosol. 3-methyl-2-oxobutanoate dehydrogenase (EC 1.2.4.4), encoded by sta:STHERM_c19760.
- 2-Methyl-1-hydroxypropyl-TPP + Lipoamide ⇌ TPP + S-(2-Methylpropionyl)-dihydrolipoamide in the cytosol. 3-methyl-2-oxobutanoate dehydrogenase, 2-Methyl-1-hydroxypropyl-ThPP transforming (EC 1.2.4.4), encoded by sta:STHERM_c19760.
- (2R)-3-hydroxy-2-methylpropanoate + NAD ⇌ (2S)-2-methyl-3-oxopropanoate + NADH + H+ in the cytosol. 3-Hydroxy-2-methylpropanoate:NAD+ oxidoreductase (EC 1.1.1.31, 1.1.1.35), encoded by pra:PALO_10445.
- Methacrylyl-CoA + H2O ⇌ (S)-3-Hydroxyisobutyryl-CoA in the cytosol. (S)-3-Hydroxyisobutyryl-CoA hydro-lyase (EC 4.2.1.17), encoded by dex:HWD60_13890 or pra:PALO_01520.
- Dimethylacryloyl-CoA + H2O ⇌ 3-Hydroxyisovaleryl-CoA in the cytosol. Enoyl-Coa Hydratase, 3-Hydroxyisovaleryl-Coa Forming (EC 4.2.1.17), encoded by dex:HWD60_13890 or pra:PALO_01520.
- 2-methyl-3-hydroxy-butyryl-CoA ⇌ Tiglyl-CoA + H2O in the cytosol. Unsaturated Acyl-Coa Hydratase (EC 4.2.1.17), encoded by dex:HWD60_13890 or pra:PALO_01520.
- ATP + Propionyl-CoA + H2CO3 → ADP + Phosphate + H+ + D-methylmalonyl-CoA in the cytosol. Propionyl-Coa Carboxylase (EC 6.4.1.3), encoded by pra:PALO_02370 or pra:PALO_02415.

Genes: pra:PALO_05425, pra:PALO_07740, pra:PALO_07735, pra:PALO_04230, pra:PALO_10445, ase:ACPL_4325, dex:HWD60_13890, pra:PALO_01520, sta:STHERM_c19760, pra:PALO_02370, pra:PALO_02415